One subsystem of Path2Models BMID000000141940, a genome-scale metabolic model of Clostridium botulinum A str. ATCC 3502: 1 reaction and 1 gene.
The model assigns no subsystems; reactions are grouped by the KEGG pathway of their KEGG reaction, so a group may be only a fragment of its pathway. Arrows are two-way because the pipeline did not curate directions.

1. R06891, EC 1.1.1.-
   H(+) + NADH(2-) + 4'-hydroxyacetophenone <=> 4-(1-hydroxyethyl)phenol + NAD(+)  (intracellular)
   Genes: CBO_RS07015

Subsystem: Bisphenol degradation